bsubtilis (hollowjellyfish0405/GEM-Analysis-gapseq-AlphaGEM-Zebrafish): reductive acetyl coenzyme A pathway I (homoacetogenic bacteria)
Organism: an organism or community that the file does not name
4 reactions and 4 genes.

1. Formate:NADP+ oxidoreductase (rxn00103_c0), EC 1.17.1.10
   NADP + Formate -> CO2 + NADPH  (cytosol)
   Genes: sp_O34720_O34720 or sp_P42434_P42434 or sp_Q795Y4_Q795Y4

2. Formate:tetrahydrofolate ligase (ADP-forming) (rxn00690_c0), EC 6.3.4.3
   ATP + Formate + Tetrahydrofolate -> Phosphate + ADP + 10-Formyltetrahydrofolate  (cytosol)

3. 5,10-Methenyltetrahydrofolate 5-hydrolase(decyclizing) (rxn01211_c0), EC 3.5.4.9
   H2O + 5-10-Methenyltetrahydrofolate <-> H+ + 10-Formyltetrahydrofolate  (cytosol)
   Genes: sp_P54382_P54382

4. 5,10-methylenetetrahydrofolate:NADP+ oxidoreductase (rxn00907_c0), EC 1.5.1.5
   NADP + 5-10-Methylenetetrahydrofolate <-> NADPH + 5-10-Methenyltetrahydrofolate  (cytosol)
   Genes: sp_P54382_P54382

Genes: sp_O34720_O34720, sp_P42434_P42434, sp_Q795Y4_Q795Y4, sp_P54382_P54382